Lactobacillus reuteri strain M27U15 (Tjmoutinho/Lactobacillus): Tryptophan metabolism
Organism: Limosilactobacillus reuteri
3 reactions and 2 genes.
The model file names no subsystems; reactions are grouped by the subsystem or pathway that their identifiers have in BiGG, VMH, KEGG or MetaCyc, so a group may be only a fragment of its pathway.

1. rxn03366, EC 1.2.1.-
   H2O + NADP + 5-(2'-Formylethyl)-4,6-dihydroxypicolinate ⇌ NADPH + 2 H+ + 5-(2'-Carboxyethyl)-4,6-dihydroxypicolinate  (cytosol)
   Genes: 1598_._308_._peg_._147

2. rxn03365, EC 1.2.1.-
   H2O + NAD + 5-(2'-Formylethyl)-4,6-dihydroxypicolinate ⇌ NADH + 2 H+ + 5-(2'-Carboxyethyl)-4,6-dihydroxypicolinate  (cytosol)
   Genes: 1598_._308_._peg_._147

3. Indole-3-acetamide amidohydrolase, EC 3.5.1.4
   H2O + Indole-3-acetamide → NH3 + Indoleacetate  (cytosol)
   Genes: 1598_._308_._peg_._400

Genes: 1598_._308_._peg_._147, 1598_._308_._peg_._400